AGORA2 Lactobacillus gasseri CECT 5714: Fructose and mannose metabolism
Organism: Lactobacillus gasseri CECT 5714
20 reactions and 26 genes.
Reactions are grouped by the subsystem they have in other AGORA2 strains.

1. ATP:D-allose 6-phosphotransferase
   D-Allose + ATP <=> ADP + D-Allose 6-phosphate + H+  (cytoplasm)
   Genes: WP_035423136.1

2. Fructose-2, 6-Bisphosphate 2-Phosphatase, EC 3.1.3.46
   beta-D-fructofuranose 2,6-bisphosphate(4-) + H2O => D-Fructose 6-phosphate + phosphate  (cytoplasm)
   Genes: A131_RS00260

3. ADP:D-fructose-6-phosphate 1-phosphotransferase
   ADP + D-Fructose 6-phosphate <=> AMP + D-Fructose 1,6-bisphosphate + H+  (cytoplasm)
   Genes: WP_003647602.1 or A131_RS02720

4. ITP:D-fructose-6-phosphate 1-phosphotransferase
   D-Fructose 6-phosphate + ITP(3-) <=> D-Fructose 1,6-bisphosphate + H+ + IDP(3-)  (cytoplasm)
   Genes: A131_RS05785 or A131_RS05790

5. D-Fructose-6-phosphate D-erythrose-4-phosphate-lyase, EC 4.1.2.22
   D-Fructose 6-phosphate + phosphate => Acetyl phosphate + D-Erythrose 4-phosphate + H2O  (cytoplasm)
   Genes: A131_RS02690

6. Mannose-6-Phosphate Isomerase, EC 5.3.1.8
   D-Mannose 6-phosphate <=> D-Fructose 6-phosphate  (cytoplasm)
   Genes: WP_003647052.1 or A131_RS07765

7. UTP:D-Fructose-6-Phosphate 1-Phosphotransferase
   D-Fructose 6-phosphate + UTP => D-Fructose 1,6-bisphosphate + H+ + UDP  (cytoplasm)
   Genes: A131_RS05785 or A131_RS05790

8. Fucokinase, EC 2.7.1.52
   ATP + L-fucose => ADP + L-Fucose 1-phosphate + H+  (cytoplasm)
   Genes: WP_003647943.1 or WP_003656997.1 or A131_RS06035 or A131_RS06395 or A131_RS06330

9. Hexokinase (D-Mannose:ATP), EC 2.7.1.1, 2.7.1.7
   ATP + D-Mannose => ADP + H+ + D-Mannose 6-phosphate  (cytoplasm)

10. Alpha-galactosidase (EC 3.2.1.22)
   H2O + mannotriose (beta-1,4) <=> D-Galactose + Melibiose  (cytoplasm)
   Genes: A131_RS03915 or WP_003656645.1

11. Rhamnulose-1-phosphate aldolase, EC 4.1.2.19
   L-Rhamnulose 1-phosphate <=> Dihydroxyacetone phosphate + (S)-lactaldehyde  (cytoplasm)
   Genes: A131_RS02690

12. D-Fructose 1-Phosphate D-Glyceraldehyde-3-Phosphate-Lyase, EC 4.1.2.13
   D-Fructose 1-phosphate <=> Dihydroxyacetone phosphate + D-Glyceraldehyde  (cytoplasm)
   Genes: A131_RS06630

13. Triokinase, EC 2.7.1.28
   ATP + D-Glyceraldehyde => ADP + Glyceraldehyde 3-phosphate + H+  (cytoplasm)
   Genes: WP_003656600.1 or A131_RS03465

14. salicylaldehyde:NAD+ oxidoreductase
   H2O + NAD+ + Salicylaldehyde <=> 2 H+ + NADH + Salicylic acid, o-Hydroxybenzoic acid  (cytoplasm)
   Genes: WP_003647227.1 or A131_RS00210

15. xylose isomerase, EC 5.3.1.5
   D-glucose <=> D-Fructose  (cytoplasm)
   Genes: A131_RS07735 or WP_003647059.1

16. Hexokinase (D-Fructose:ATP), EC 2.7.1.1, 2.7.1.4
   ATP + D-Fructose => ADP + D-Fructose 6-phosphate + H+  (cytoplasm)
   Genes: WP_003656882.1 or A131_RS05525

17. Ketohexokinase, EC 2.7.1.3
   ATP + D-Fructose => ADP + D-Fructose 1-phosphate + H+  (cytoplasm)
   Genes: A131_RS06290

18. UTP:D-Tagatose 6-phosphate 1-phosphotransferase
   D-Tagatose 6-phosphate + UTP <=> H+ + D-Tagatose 1,6-biphosphate + UDP  (cytoplasm)
   Genes: A131_RS05790 or A131_RS05785

19. Mannose-1-phosphate guanylyltransferase (GDP), EC 2.7.7.22
   GDP + H+ + D-Mannose 1-phosphate => GDP-alpha-D-mannose(2-) + phosphate  (cytoplasm)

20. PMANMi
   D-Mannose 1-phosphate => D-Mannose 6-phosphate  (cytoplasm)